blankName (saracardoso/Metabolic_Models): Fatty acid activation (endoplasmic reticular)
Organism: Homo sapiens
55 reactions and 11 genes.

1. MAR02942, EC 6.2.1.3
   AMP + lauroyl-CoA + PPi => ATP + CoA + lauric acid  (endoplasmic reticulum)
   Genes: ACSL4 or ACSBG1 or ACSL3 or ACSBG2 or SLC27A2 or ACSL1 or ACSL6 or ACSL5 or MEIKIN Closed in the default model.

2. MAR02943, EC 6.2.1.3
   AMP + PPi + tridecanoyl-CoA => ATP + CoA + tridecylic acid  (endoplasmic reticulum)
   Genes: ACSL4 or ACSBG1 or ACSL3 or ACSBG2 or SLC27A2 or ACSL1 or ACSL6 or ACSL5 or MEIKIN Closed in the default model.

3. MAR02944, EC 6.2.1.3
   AMP + myristoyl-CoA + PPi => ATP + CoA + myristic acid  (endoplasmic reticulum)
   Genes: ACSL4 or ACSBG1 or ACSL3 or ACSBG2 or SLC27A2 or ACSL1 or ACSL6 or ACSL5 or MEIKIN Closed in the default model.

4. MAR02945, EC 6.2.1.3
   5-tetradecenoyl-CoA + AMP + PPi => ATP + CoA + physeteric acid  (endoplasmic reticulum)
   Genes: ACSL4 or ACSBG1 or ACSL3 or ACSBG2 or SLC27A2 or ACSL1 or ACSL6 or ACSL5 or MEIKIN Closed in the default model.

5. MAR02946, EC 6.2.1.3
   (9E)-tetradecenoic acid + ATP + CoA => (9E)-tetradecenoyl-CoA + AMP + PPi  (endoplasmic reticulum)
   Genes: ACSL4 or ACSBG1 or ACSL3 or ACSBG2 or SLC27A2 or ACSL1 or ACSL6 or ACSL5 or MEIKIN Closed in the default model.

6. MAR02947, EC 6.2.1.3
   (7Z)-tetradecenoic acid + ATP + CoA => (7Z)-tetradecenoyl-CoA + AMP + PPi  (endoplasmic reticulum)
   Genes: ACSL4 or ACSBG1 or ACSL3 or ACSBG2 or SLC27A2 or ACSL1 or ACSL6 or ACSL5 or MEIKIN Closed in the default model.

7. MAR02948, EC 6.2.1.3
   AMP + pentadecanoyl-CoA + PPi => ATP + CoA + pentadecylic acid  (endoplasmic reticulum)
   Genes: ACSL4 or ACSBG1 or ACSL3 or ACSBG2 or SLC27A2 or ACSL1 or ACSL6 or ACSL5 or MEIKIN Closed in the default model.

8. MAR02949, EC 6.2.1.3
   AMP + palmitoyl-CoA + PPi => ATP + CoA + palmitate  (endoplasmic reticulum)
   Genes: ACSL4 or ACSBG1 or ACSL3 or ACSBG2 or SLC27A2 or ACSL1 or ACSL6 or ACSL5 or MEIKIN
   Evidence: PMID 8584017, 10548543, 17379924, 17681178, 10548543 Closed in the default model.

9. MAR02951, EC 6.2.1.3
   7-hexadecenoyl-CoA + AMP + PPi => 7-palmitoleic acid + ATP + CoA  (endoplasmic reticulum)
   Genes: ACSL4 or ACSBG1 or ACSL3 or ACSBG2 or SLC27A2 or ACSL1 or ACSL6 or ACSL5 or MEIKIN Closed in the default model.

10. MAR02952, EC 6.2.1.3
   AMP + palmitoleoyl-CoA + PPi => ATP + CoA + palmitolate  (endoplasmic reticulum)
   Genes: ACSL4 or ACSBG1 or ACSL3 or ACSBG2 or SLC27A2 or ACSL1 or ACSL6 or ACSL5 or MEIKIN
   Evidence: PMID 8584017, 9784915, 10479480 Closed in the default model.

11. MAR02954, EC 6.2.1.3
   AMP + heptadecanoyl-CoA + PPi => ATP + CoA + margaric acid  (endoplasmic reticulum)
   Genes: ACSL4 or ACSBG1 or ACSL3 or ACSBG2 or SLC27A2 or ACSL1 or ACSL6 or ACSL5 or MEIKIN Closed in the default model.

12. MAR02955, EC 6.2.1.3
   (10Z)-heptadecenoic acid + ATP + CoA => (10Z)-heptadecenoyl-CoA + AMP + PPi  (endoplasmic reticulum)
   Genes: ACSL4 or ACSBG1 or ACSL3 or ACSBG2 or SLC27A2 or ACSL1 or ACSL6 or ACSL5 or MEIKIN Closed in the default model.

13. MAR02956, EC 6.2.1.3
   9-heptadecenoyl-CoA + AMP + PPi => 9-heptadecylenic acid + ATP + CoA  (endoplasmic reticulum)
   Genes: ACSL4 or ACSBG1 or ACSL3 or ACSBG2 or SLC27A2 or ACSL1 or ACSL6 or ACSL5 or MEIKIN Closed in the default model.

14. MAR02957, EC 6.2.1.3
   AMP + PPi + stearoyl-CoA => ATP + CoA + stearate  (endoplasmic reticulum)
   Genes: ACSL4 or ACSBG1 or ACOT2 or ACSL3 or ACSBG2 or SLC27A2 or ACSL1 or ACSL6 or ACOT4 or ACSL5 or MEIKIN
   Evidence: PMID 8584017 Closed in the default model.

15. MAR02959, EC 6.2.1.3
   ATP + CoA + oleate => AMP + oleoyl-CoA + PPi  (endoplasmic reticulum)
   Genes: ACSL4 or ACSBG1 or ACSL3 or ACSBG2 or SLC27A2 or ACSL1 or ACSL6 or ACSL5 or MEIKIN
   Evidence: PMID 8584017

16. MAR02961, EC 6.2.1.3
   (9E)-octadecenoyl-CoA + AMP + PPi => ATP + CoA + elaidate  (endoplasmic reticulum)
   Genes: ACSL4 or ACSBG1 or ACSL3 or ACSBG2 or SLC27A2 or ACSL1 or ACSL6 or ACSL5 or MEIKIN Closed in the default model.

17. MAR02962, EC 6.2.1.3
   (13Z)-octadecenoic acid + ATP + CoA => (13Z)-octadecenoyl-CoA + AMP + PPi  (endoplasmic reticulum)
   Genes: ACSL4 or ACSBG1 or ACSL3 or ACSBG2 or SLC27A2 or ACSL1 or ACSL6 or ACSL5 or MEIKIN Closed in the default model.

18. MAR02963, EC 6.2.1.3
   AMP + cis-vaccenoyl-CoA + PPi => ATP + cis-vaccenic acid + CoA  (endoplasmic reticulum)
   Genes: ACSL4 or ACSBG1 or ACSL3 or ACSBG2 or SLC27A2 or ACSL1 or ACSL6 or ACSL5 or MEIKIN Closed in the default model.

19. MAR02964, EC 6.2.1.3
   (6Z,9Z)-octadecadienoic acid + ATP + CoA => (6Z,9Z)-octadecadienoyl-CoA + AMP + PPi  (endoplasmic reticulum)
   Genes: ACSL4 or ACSBG1 or ACSL3 or ACSBG2 or SLC27A2 or ACSL1 or ACSL6 or ACSL5 or MEIKIN Closed in the default model.

20. MAR02965, EC 6.2.1.3
   AMP + nonadecanoyl-CoA + PPi => ATP + CoA + nonadecylic acid  (endoplasmic reticulum)
   Genes: ACSL4 or ACSBG1 or ACSL3 or ACSBG2 or SLC27A2 or ACSL1 or ACSL6 or ACSL5 or MEIKIN Closed in the default model.

21. MAR02966, EC 6.2.1.3
   AMP + eicosanoyl-CoA + PPi => ATP + CoA + eicosanoate  (endoplasmic reticulum)
   Genes: ACSL4 or ACSBG1 or ACSL3 or ACSBG2 or SLC27A2 or ACSL1 or ACSL6 or ACSL5 or MEIKIN Closed in the default model.

22. MAR02967, EC 6.2.1.3
   (11Z)-eicosenoyl-CoA + AMP + PPi => ATP + cis-gondoic acid + CoA  (endoplasmic reticulum)
   Genes: ACSL4 or ACSBG1 or ACSL3 or ACSBG2 or SLC27A2 or ACSL1 or ACSL6 or ACSL5 or MEIKIN Closed in the default model.

23. MAR02968, EC 6.2.1.3
   (13Z)-eicosenoic acid + ATP + CoA => (13Z)-eicosenoyl-CoA + AMP + PPi  (endoplasmic reticulum)
   Genes: ACSL4 or ACSBG1 or ACSL3 or ACSBG2 or SLC27A2 or ACSL1 or ACSL6 or ACSL5 or MEIKIN Closed in the default model.

24. MAR02969, EC 6.2.1.3
   9-eicosenoic acid + ATP + CoA => 9-eicosenoyl-CoA + AMP + PPi  (endoplasmic reticulum)
   Genes: ACSL4 or ACSBG1 or ACSL3 or ACSBG2 or SLC27A2 or ACSL1 or ACSL6 or ACSL5 or MEIKIN Closed in the default model.

25. MAR02970, EC 6.2.1.3
   (8Z,11Z)-eicosadienoyl-CoA + AMP + PPi => 8,11-eicosadienoic acid + ATP + CoA  (endoplasmic reticulum)
   Genes: ACSL4 or ACSBG1 or ACSL3 or ACSBG2 or SLC27A2 or ACSL1 or ACSL6 or ACSL5 or MEIKIN Closed in the default model.

26. MAR02971, EC 6.2.1.3
   (5Z,8Z,11Z)-eicosatrienoyl-CoA + AMP + PPi => ATP + CoA + mead acid  (endoplasmic reticulum)
   Genes: ACSL4 or ACSBG1 or ACSL3 or ACSBG2 or SLC27A2 or ACSL1 or ACSL6 or ACSL5 or MEIKIN Closed in the default model.

27. MAR02972, EC 6.2.1.3
   AMP + heneicosanoyl-CoA + PPi => ATP + CoA + henicosanoic acid  (endoplasmic reticulum)
   Genes: ACSL4 or ACSBG1 or ACSL3 or ACSBG2 or SLC27A2 or ACSL1 or ACSL6 or ACSL5 or MEIKIN Closed in the default model.

28. MAR02973, EC 6.2.1.3
   AMP + docosanoyl-CoA + PPi => ATP + behenic acid + CoA  (endoplasmic reticulum)
   Genes: ACSL4 or ACSBG1 or ACSL3 or ACSBG2 or SLC27A2 or ACSL1 or ACSL6 or ACSL5 or MEIKIN Closed in the default model.

29. MAR02974, EC 6.2.1.3
   (13Z)-docosenoyl-CoA + AMP + PPi => ATP + cis-erucic acid + CoA  (endoplasmic reticulum)
   Genes: ACSL4 or ACSBG1 or ACSL3 or ACSBG2 or SLC27A2 or ACSL1 or ACSL6 or ACSL5 or MEIKIN Closed in the default model.

30. MAR02975, EC 6.2.1.3
   (11Z)-docosenoyl-CoA + AMP + PPi => ATP + cis-cetoleic acid + CoA  (endoplasmic reticulum)
   Genes: ACSL4 or ACSBG1 or ACSL3 or ACSBG2 or SLC27A2 or ACSL1 or ACSL6 or ACSL5 or MEIKIN Closed in the default model.

31. MAR02976, EC 6.2.1.3
   AMP + PPi + tricosanoyl-CoA => ATP + CoA + tricosanoic acid  (endoplasmic reticulum)
   Genes: ACSL4 or ACSBG1 or ACSL3 or ACSBG2 or SLC27A2 or ACSL1 or ACSL6 or ACSL5 or MEIKIN Closed in the default model.

32. MAR02977, EC 6.2.1.3
   AMP + PPi + tetracosanoyl-CoA => ATP + CoA + lignocerate  (endoplasmic reticulum)
   Genes: ACSL4 or ACSBG1 or ACSL3 or ACSBG2 or SLC27A2 or ACSL1 or ACSL6 or ACSL5 or MEIKIN Closed in the default model.

33. MAR02978, EC 6.2.1.3
   (15Z)-tetracosenoyl-CoA + AMP + PPi => ATP + CoA + nervonic acid  (endoplasmic reticulum)
   Genes: ACSL4 or ACSBG1 or ACSL3 or ACSBG2 or SLC27A2 or ACSL1 or ACSL6 or ACSL5 or MEIKIN Closed in the default model.

34. MAR02979, EC 6.2.1.3
   AMP + hexacosanoyl-CoA + PPi => ATP + cerotic acid + CoA  (endoplasmic reticulum)
   Genes: ACSL4 or ACSBG1 or ACSL3 or ACSBG2 or SLC27A2 or ACSL1 or ACSL6 or ACSL5 or MEIKIN Closed in the default model.

35. MAR02980, EC 6.2.1.3
   AMP + hexacosenoyl-CoA + PPi => ATP + CoA + ximenic acid  (endoplasmic reticulum)
   Genes: ACSL4 or ACSBG1 or ACSL3 or ACSBG2 or SLC27A2 or ACSL1 or ACSL6 or ACSL5 or MEIKIN Closed in the default model.

36. MAR02981, EC 6.2.1.3
   AMP + linolenoyl-CoA + PPi <=> ATP + CoA + linolenate  (endoplasmic reticulum)
   Genes: ACSL4 or ACSBG1 or ACSL3 or ACSBG2 or SLC27A2 or ACSL1 or ACSL6 or ACSL5 or MEIKIN

37. MAR02982, EC 6.2.1.3
   (6Z,9Z,12Z,15Z)-octadecatetraenoyl-CoA + AMP + PPi => ATP + CoA + stearidonic acid  (endoplasmic reticulum)
   Genes: ACSL4 or ACSBG1 or ACSL3 or ACSBG2 or SLC27A2 or ACSL1 or ACSL6 or ACSL5 or MEIKIN Closed in the default model.

38. MAR02983, EC 6.2.1.3
   (8Z,11Z,14Z,17Z)-eicosatetraenoyl-CoA + AMP + PPi => ATP + CoA + omega-3-arachidonic acid  (endoplasmic reticulum)
   Genes: ACSL4 or ACSBG1 or ACSL3 or ACSBG2 or SLC27A2 or ACSL1 or ACSL6 or ACSL5 or MEIKIN Closed in the default model.

39. MAR02984, EC 6.2.1.3
   (5Z,8Z,11Z,14Z,17Z)-eicosapentaenoyl-CoA + AMP + PPi => ATP + CoA + EPA  (endoplasmic reticulum)
   Genes: ACSL4 or ACSBG1 or ACSL3 or ACSBG2 or SLC27A2 or ACSL1 or ACSL6 or ACSL5 or MEIKIN
   Evidence: PMID 10479480, 9784915, 10479480, 9784915 Closed in the default model.

40. MAR02985, EC 6.2.1.3
   (7Z,10Z,13Z,16Z,19Z)-docosapentaenoyl-CoA + AMP + PPi => ATP + CoA + DPA  (endoplasmic reticulum)
   Genes: ACSL4 or ACSBG1 or ACSL3 or ACSBG2 or SLC27A2 or ACSL1 or ACSL6 or ACSL5 or MEIKIN Closed in the default model.

41. MAR02986, EC 6.2.1.3
   (9Z,12Z,15Z,18Z,21Z)-TPA + ATP + CoA => (9Z,12Z,15Z,18Z,21Z)-tetracosapentaenoyl-CoA + AMP + PPi  (endoplasmic reticulum)
   Genes: ACSL4 or ACSBG1 or ACSL3 or ACSBG2 or SLC27A2 or ACSL1 or ACSL6 or ACSL5 or MEIKIN Closed in the default model.

42. MAR02987, EC 6.2.1.3
   (6Z,9Z,12Z,15Z,18Z,21Z)-THA + ATP + CoA => (6Z,9Z,12Z,15Z,18Z,21Z)-tetracosahexaenoyl-CoA + AMP + PPi  (endoplasmic reticulum)
   Genes: ACSL4 or ACSBG1 or ACSL3 or ACSBG2 or SLC27A2 or ACSL1 or ACSL6 or ACSL5 or MEIKIN
   Evidence: PMID 9784915, 9784915 Closed in the default model.

43. MAR02988, EC 6.2.1.3
   (4Z,7Z,10Z,13Z,16Z,19Z)-docosahexaenoyl-CoA + AMP + PPi => ATP + CoA + DHA  (endoplasmic reticulum)
   Genes: ACSL4 or ACSBG1 or ACSL3 or ACSBG2 or SLC27A2 or ACSL1 or ACSL6 or ACSL5 or MEIKIN Closed in the default model.

44. MAR02989, EC 6.2.1.3
   (11Z,14Z,17Z)-eicosatrienoic acid + ATP + CoA => (11Z,14Z,17Z)-eicosatrienoyl-CoA + AMP + PPi  (endoplasmic reticulum)
   Genes: ACSL4 or ACSBG1 or ACSL3 or ACSBG2 or SLC27A2 or ACSL1 or ACSL6 or ACSL5 or MEIKIN Closed in the default model.

45. MAR02990, EC 6.2.1.3
   13,16,19-docosatrienoic acid + ATP + CoA => 13,16,19-docosatrienoyl-CoA + AMP + PPi  (endoplasmic reticulum)
   Genes: ACSL4 or ACSBG1 or ACSL3 or ACSBG2 or SLC27A2 or ACSL1 or ACSL6 or ACSL5 or MEIKIN Closed in the default model.

46. MAR02991, EC 6.2.1.3
   AMP + linoleoyl-CoA + PPi => ATP + CoA + linoleate  (endoplasmic reticulum)
   Genes: ACSL4 or ACSBG1 or ACSL3 or ACSBG2 or SLC27A2 or ACSL1 or ACSL6 or ACSL5 or MEIKIN
   Evidence: PMID 8584017 Closed in the default model.

47. MAR02992, EC 6.2.1.3
   AMP + gamma-linolenoyl-CoA + PPi => ATP + CoA + gamma-linolenate  (endoplasmic reticulum)
   Genes: ACSL4 or ACSBG1 or ACSL3 or ACSBG2 or SLC27A2 or ACSL1 or ACSL6 or ACSL5 or MEIKIN
   Evidence: PMID 8584017 Closed in the default model.

48. MAR02994, EC 6.2.1.3
   AMP + dihomo-gamma-linolenoyl-CoA + PPi => ATP + CoA + dihomo-gamma-linolenate  (endoplasmic reticulum)
   Genes: ACSL4 or ACSBG1 or ACSL3 or ACSBG2 or SLC27A2 or ACSL1 or ACSL6 or ACSL5 or MEIKIN Closed in the default model.

49. MAR02996, EC 6.2.1.3
   AMP + arachidonyl-CoA + PPi <=> arachidonate + ATP + CoA  (endoplasmic reticulum)
   Genes: ACSL4 or ACSBG1 or ACSL3 or ACSBG2 or SLC27A2 or ACSL1 or ACSL6 or ACSL5 or MEIKIN
   Evidence: PMID 8584017, 12525535, 11889465

50. MAR02998, EC 6.2.1.3
   (7Z,10Z,13Z,16Z)-docosatetraenoyl-CoA + AMP + PPi => adrenic acid + ATP + CoA  (endoplasmic reticulum)
   Genes: ACSL4 or ACSBG1 or ACSL3 or ACSBG2 or SLC27A2 or ACSL1 or ACSL6 or ACSL5 or MEIKIN Closed in the default model.

51. MAR02999, EC 6.2.1.3
   (9Z,12Z,15Z,18Z)-TTA + ATP + CoA => (9Z,12Z,15Z,18Z)-tetracosatetraenoyl-CoA + AMP + PPi  (endoplasmic reticulum)
   Genes: ACSL4 or ACSBG1 or ACSL3 or ACSBG2 or SLC27A2 or ACSL1 or ACSL6 or ACSL5 or MEIKIN Closed in the default model.

52. MAR03000, EC 6.2.1.3
   (6Z,9Z,12Z,15Z,18Z)-TPA + ATP + CoA => (6Z,9Z,12Z,15Z,18Z)-tetracosapentaenoyl-CoA + AMP + PPi  (endoplasmic reticulum)
   Genes: ACSL4 or ACSBG1 or ACSL3 or ACSBG2 or SLC27A2 or ACSL1 or ACSL6 or ACSL5 or MEIKIN
   Evidence: PMID 10479480, 9784915, 10479480, 9784915 Closed in the default model.

53. MAR03001, EC 6.2.1.3
   (4Z,7Z,10Z,13Z,16Z)-DPA + ATP + CoA => (4Z,7Z,10Z,13Z,16Z)-docosapentaenoyl-CoA + AMP + PPi  (endoplasmic reticulum)
   Genes: ACSL4 or ACSBG1 or ACSL3 or ACSBG2 or SLC27A2 or ACSL1 or ACSL6 or ACSL5 or MEIKIN Closed in the default model.

54. MAR03002, EC 6.2.1.3
   (11Z,14Z)-eicosadienoic acid + ATP + CoA => (11Z,14Z)-eicosadienoyl-CoA + AMP + PPi  (endoplasmic reticulum)
   Genes: ACSL4 or ACSBG1 or ACSL3 or ACSBG2 or SLC27A2 or ACSL1 or ACSL6 or ACSL5 or MEIKIN Closed in the default model.

55. MAR03003, EC 6.2.1.3
   (13Z,16Z)-docosadienoic acid + ATP + CoA => (13Z,16Z)-docosadienoyl-CoA + AMP + PPi  (endoplasmic reticulum)
   Genes: ACSL4 or ACSBG1 or ACSL3 or ACSBG2 or SLC27A2 or ACSL1 or ACSL6 or ACSL5 or MEIKIN Closed in the default model.

Genes: ACSL4, ACSBG1, ACSL3, ACSBG2, SLC27A2, ACSL1, ACSL6, ACSL5, MEIKIN, ACOT2, ACOT4